Pantothenate and CoA biosynthesis in Streptococcus peroris ATCC 700780
Subsystem of 888746.3 (emmamglass/ProbioticsAndWomensHealth), a genome-scale metabolic model of Streptococcus peroris ATCC 700780. It holds 13 reactions and 11 genes.
The model file names no subsystems; reactions are grouped by the subsystem or pathway that their identifiers have in BiGG, VMH, KEGG or MetaCyc, so a group may be only a fragment of its pathway.
The model names genes by KEGG entries, such as scp:HMPREF0833_11917. These are probably homologs, not this organism's own genes.

1. Acetolactate Synthase, EC 2.2.1.6
   2 Pyruvate + H+ -> ALCTT + CO2  (cytosol)
   Genes: scp:HMPREF0833_11917 or scf:Spaf_0509

2. 2,3-Dihydroxy-3-Methylbutanoate:Nadp+ Oxidoreductase (Isomerizing), EC 1.1.1.86
   NADPH + H+ + ALCTT <-> NADP + 2,3-Dihydroxy-isovalerate  (cytosol)
   Genes: ssr:SALIVB_2009

3. 2,3-Dihydroxy-3-methylbutanoate hydro-lyase, EC 4.2.1.9
   2,3-Dihydroxy-isovalerate -> H2O + 3-Methyl-2-oxobutanoate  (cytosol)
   Genes: smb:smi_0113

4. CoA:apo-[acyl-carrier-protein] pantetheinephosphotransferase, EC 2.7.8.-, 2.7.8.7
   apo-ACP + CoA <-> Adenosine 3-5-bisphosphate + ACP  (cytosol)
   Genes: spnn:T308_07750

5. ATP:pantothenate 4'-phosphotransferase, EC 2.7.1.33, 2.7.1.34
   Pantetheine + ATP <-> Phosphopantetheine + ADP + H+  (cytosol)
   Genes: sor:SOR_0808

6. Pantetheine-Phosphate Adenylyltransferase, EC 2.7.7.3
   Phosphopantetheine + ATP -> Dephospho-CoA + PPi  (cytosol)
   Genes: strn:SNAG_0326

7. Dephospho-Coa Kinase, EC 2.7.1.24
   ATP + Dephospho-CoA -> ADP + CoA + H+  (cytosol)
   Genes: stv:V470_05510

8. ATP:pantothenate 4'-phosphotransferase, EC 2.7.1.33
   N-Pantothenoylcysteine + ATP <-> ADP + H+ + (R)-4'-Phosphopantothenoyl-L-cysteine  (cytosol)
   Genes: sor:SOR_0808

9. N-[(R)-4'-Phosphopantothenoyl]-L-cysteine carboxy-lyase, EC 4.1.1.36
   (R)-4'-Phosphopantothenoyl-L-cysteine + H+ -> CO2 + Phosphopantetheine  (cytosol)
   Genes: strn:SNAG_0939

10. (R)-Pantoate:NADP+ 2-oxidoreductase, EC 1.1.1.169
   Pantoate + NADP <-> 2-Dehydropantoate + NADPH + H+  (cytosol)
   Genes: sdz:Asd1617_00381

11. ATP:pantothenate 4-phosphotransferase
   H2O [cytosol] + ATP [cytosol] + PAN [extracellular] -> ADP [cytosol] + Phosphate [cytosol] + H+ [cytosol] + PAN [cytosol]

12. ATP:pantothenate 4'-phosphotransferase, EC 2.7.1.33
   PAN + ATP <-> 4-phosphopantothenate + ADP + H+  (cytosol)
   Genes: sor:SOR_0808

13. (R)-4'-Phosphopantothenate:L-Cysteine Ligase, EC 6.3.2.5
   4-phosphopantothenate + CTP + L-Cysteine -> PPi + CMP + 2 H+ + (R)-4'-Phosphopantothenoyl-L-cysteine  (cytosol)
   Genes: std:SPPN_05960

Genes: strn:SNAG_0326, scp:HMPREF0833_11917, scf:Spaf_0509, spnn:T308_07750, stv:V470_05510, smb:smi_0113, strn:SNAG_0939, sor:SOR_0808, ssr:SALIVB_2009, sdz:Asd1617_00381, std:SPPN_05960